Path2Models BMID000000141123: Propanoate metabolism
Organism: Geobacillus sp. (strain C56-T3)
22 reactions and 32 genes.
The model assigns no subsystems; reactions are grouped by the KEGG pathway of their KEGG reaction, so a group may be only a fragment of its pathway. Arrows are two-way because the pipeline did not curate directions.

- CoA + acetoacetyl-CoA(4-) <=> 2 acetyl-CoA(4-) in the intracellular. Acetyl-CoA:acetyl-CoA C-acetyltransferase (EC 2.3.1.16, 2.3.1.9), encoded by GC56T3_1853 or GC56T3_2069 or GC56T3_3381.
- CoA + 3-oxopropanoate + NAD(+) <=> NADH(2-) + CO(2) + acetyl-CoA(4-) in the intracellular. 3-Oxopropanoate:NAD+ oxidoreductase (decarboxylating, CoA-acetylating) (EC 1.2.1.-, 1.2.1.18, 1.2.1.27), encoded by GC56T3_1563 or MetaCyc_GI2V_1640_MONOMER.
- CO(2) + acetyl-CoA(4-) + NADPH <=> CoA + 3-oxopropanoate + NADP(+) in the intracellular. 3-Oxopropanoate:NADP+ oxidoreductase (decarboxylating, CoA-acetylating) (EC 1.2.1.-, 1.2.1.18), encoded by GC56T3_1563.
- 3-oxopropanoate + L-glutamate <=> beta-alanine zwitterion + 2-oxoglutarate in the intracellular. beta-alanine:2-oxoglutarate aminotransferase (EC 2.6.1.19, 2.6.1.55), encoded by GC56T3_1608 or GC56T3_1609.
- 3-oxopropanoate + L-alanine zwitterion <=> beta-alanine zwitterion + pyruvate in the intracellular. L-Alanine:3-oxopropanoate aminotransferase (EC 2.6.1.18), encoded by GC56T3_1608 or GC56T3_1609.
- H(+) + malonyl-CoA(5-) + NADPH <=> CoA + 3-oxopropanoate + NADP(+) in the intracellular. 3-oxopropanoate:NADP+ oxidoreductase (CoA-malonylating) (EC 1.2.1.-, 1.2.1.18, 1.2.1.75), encoded by GC56T3_1563.
- H(+) + malonyl-CoA(5-) + ADP + phosphate <=> acetyl-CoA(4-) + ATP + bicarbonate in the intracellular. Acetyl-CoA:carbon-dioxide ligase (ADP-forming) (EC 6.4.1.2), encoded by GC56T3_0751 or GC56T3_0752 or GC56T3_1090 or GC56T3_1091 or GC56T3_1908 or GC56T3_1909.
- H(+) + (S)-methylmalonyl-CoA(5-) + ADP + phosphate <=> ATP + bicarbonate + propionyl-CoA(4-) in the intracellular. Propanoyl-CoA:carbon-dioxide ligase (ADP-forming) (EC 6.4.1.3), encoded by GC56T3_1146.
- CoA + NAD(+) + (S)-methylmalonate semialdehyde <=> NADH(2-) + CO(2) + propionyl-CoA(4-) in the intracellular. (S)-Methylmalonate semialdehyde:NAD+ oxidoreductase (CoA-propanoylating) (EC 1.2.1.27), encoded by GC56T3_1563.
- H(+) + NADH(2-) + (R)-methylmalonyl-CoA(5-) <=> CoA + NAD(+) + (S)-methylmalonate semialdehyde in the intracellular. 3-Oxopropanoate:NAD+ oxidoreductase (decarboxylating, CoA-acetylating) (EC 1.2.1.18), encoded by GC56T3_1563.
- H(+) + NADH(2-) + 2-oxobutanoate <=> 2-hydroxybutyrate + NAD(+) in the intracellular. 2-Hydroxybutyrate:NAD+ oxidoreductase (EC 1.1.1.27), encoded by GC56T3_2991.
- CoA + propanoyl phosphate <=> propionyl-CoA(4-) + phosphate in the intracellular. propanoyl-CoA:phosphate propanoyltransferase (EC 2.3.1.8, 2.3.1.n10), encoded by GC56T3_2596 or GC56T3_3400.
- H(+) + AMP + propionyl-CoA(4-) <=> CoA + propanoyl-AMP(1-) in the intracellular. Propionyladenylate:CoA propionyltransferase (EC 6.2.1.1, 6.2.1.17), encoded by GC56T3_0687 or GC56T3_0699 or GC56T3_0733.
- H(+) + ATP + propionate <=> diphosphate(3-) + propanoyl-AMP(1-) in the intracellular. ATP:propanoate adenylyltransferase (EC 2.8.3.1, 6.2.1.1, 6.2.1.17), encoded by GC56T3_0687 or GC56T3_0699 or GC56T3_0733.
- Electron-transferring flavoprotein + propionyl-CoA(4-) <=> a reduced electron-transfer flavoprotein + acryloyl-CoA(4-) in the intracellular. Propanoyl-CoA:(acceptor) 2,3-oxidoreductase (EC 1.3.8.7, 1.3.99.3), encoded by GC56T3_0712 or GC56T3_2544.
- H2O + acryloyl-CoA(4-) <=> 3-hydroxypropanoyl-CoA(4-) in the intracellular. 3-Hydroxypropionyl-CoA hydro-lyase (EC 4.2.1.116, 4.2.1.17), encoded by GC56T3_1489.
- methylglyoxal + phosphate <=> glycerone phosphate in the intracellular. glycerone-phosphate phosphate-lyase (methylglyoxal-forming) (EC 4.2.3.3), encoded by GC56T3_1318 or MetaCyc_GI2V_1388_MONOMER.
- ATP + propionate <=> propanoyl phosphate + ADP in the intracellular. ATP:propanoate phosphotransferase (EC 2.7.2.1, 2.7.2.15), encoded by GC56T3_0707.
- ADP + phosphate + succinyl-CoA(5-) <=> CoA + succinate(2-) + ATP in the intracellular. Succinate:CoA ligase (ADP-forming) (EC 6.2.1.4, 6.2.1.5), encoded by GC56T3_2344 or GC56T3_2345.
- H(+) + CoA + succinate(2-) + GTP <=> GDP(2-) + phosphate + succinyl-CoA(5-) in the intracellular. Succinate:CoA ligase (GDP-forming) (EC 6.2.1.4), encoded by GC56T3_2344 or GC56T3_2345.
- succinyl-CoA(5-) <=> (R)-methylmalonyl-CoA(5-) in the intracellular. (R)-Methylmalonyl-CoA CoA-carbonylmutase (EC 5.4.99.2), encoded by GC56T3_1125 or GC56T3_1126 or GC56T3_3376.
- (R)-methylmalonyl-CoA(5-) <=> (S)-methylmalonyl-CoA(5-) in the intracellular. Methylmalonyl-CoA epimerase (EC 5.1.99.1), encoded by GC56T3_1145.

Genes: GC56T3_2344, GC56T3_2345, GC56T3_1853, GC56T3_2069, GC56T3_3381, GC56T3_1125, GC56T3_1126, GC56T3_3376, GC56T3_1145, GC56T3_1146, GC56T3_1563, GC56T3_1489, MetaCyc_GI2V_1640_MONOMER, GC56T3_1608, GC56T3_1609, GC56T3_1318, MetaCyc_GI2V_1388_MONOMER, GC56T3_0751, GC56T3_0752, GC56T3_1090, GC56T3_1091, GC56T3_1908, GC56T3_1909, GC56T3_2596, GC56T3_3400, GC56T3_0687, GC56T3_0699, GC56T3_0733, GC56T3_0707, GC56T3_0712, GC56T3_2544, GC56T3_2991